Alanine, aspartate and glutamate metabolism in Lancefieldella parvula DSM 20469
Subsystem of KBase model GCF_000024225.1, a genome-scale metabolic model of Lancefieldella parvula DSM 20469. It holds 9 reactions and 11 genes.
The model file names no subsystems; reactions are grouped by the subsystem or pathway that their identifiers have in BiGG, VMH, KEGG or MetaCyc, so a group may be only a fragment of its pathway.

1. L-Aspartate:ammonia ligase (AMP-forming) (rxn00340_c0), EC 6.3.1.1, 6.3.5.4
   ATP + NH3 + L-Aspartate => PPi + AMP + 2 H+ + L-Asparagine  (cytosol)
   Genes: asnA

2. L-Alanine:glyoxylate aminotransferase (rxn00272_c0), EC 2.6.1.44
   Pyruvate + Glycine => L-Alanine + Glyoxalate  (cytosol)

3. L-Alanine:NAD+ oxidoreductase (deaminating) (rxn00278_c0), EC 1.4.1.1
   NADH + NH3 + Pyruvate + H+ => H2O + NAD + L-Alanine  (cytosol)

4. L-glutamine:D-fructose-6-phosphate isomerase (deaminating) (rxn00555_c0), EC 2.6.1.16
   L-Glutamine + D-fructose-6-phosphate <=> L-Glutamate + D-Glucosamine phosphate  (cytosol)
   Genes: glmS

5. L-Glutamate:ammonia ligase (ADP-forming) (rxn00187_c0), EC 6.3.1.2
   ATP + NH3 + L-Glutamate => ADP + Phosphate + L-Glutamine + H+  (cytosol)
   Genes: APAR_RS05660 or APAR_RS02210

6. L-Glutamine amidohydrolase (rxn00189_c0), EC 3.5.1.2, 3.5.1.38, 6.3.5.4
   H2O + L-Glutamine => NH3 + L-Glutamate  (cytosol)
   Genes: APAR_RS04595 and APAR_RS00965

7. L-Glutamate:NADP+ oxidoreductase (deaminating) (rxn00184_c0), EC 1.4.1.3, 1.4.1.4
   H2O + NADP + L-Glutamate <=> NADPH + NH3 + 2-Oxoglutarate + H+  (cytosol)
   Genes: gdhA

8. L-Aspartate:2-oxoglutarate aminotransferase (rxn00260_c0), EC 2.6.1.1
   2-Oxoglutarate + L-Aspartate <=> L-Glutamate + Oxaloacetate  (cytosol)
   Genes: APAR_RS00565 and APAR_RS02640

9. L-Glutamate:NADP+ oxidoreductase (transaminating) (rxn00085_c0), EC 1.4.1.13
   NADP + 2 L-Glutamate <=> NADPH + 2-Oxoglutarate + L-Glutamine + H+  (cytosol)
   Genes: ygfK and gltA